A KEGG organism pathway
Organism: Synechococcus sp. JA-2-3B'a(2-13) (Prokaryotes > Bacteria > Cyanobacteriota > Synechococcus)
Derived from the reference map by orthology, which does not show that the pathway is active here.

Reactions
1-Hydroxymethylnaphthalene => 1-Naphthaldehyde. 1-Hydroxymethylnaphthalene + NAD+ <=> 1-Naphthaldehyde + NADH + H+ (R06917, EC 1.1.1.1). Catalysed by acetaldehyde dehydrogenase / alcohol dehydrogenase: CYB_0241.
(2-Naphthyl)methanol => 2-Naphthaldehyde. (2-Naphthyl)methanol + NAD+ <=> 2-Naphthaldehyde + NADH + H+ (R06927, EC 1.1.1.1). Catalysed by acetaldehyde dehydrogenase / alcohol dehydrogenase: CYB_0241.

This pathway is Naphthalene degradation - Synechococcus sp. JA-2-3B'a(2-13).
KEGG pathway cyb00626
Class: Metabolism > Xenobiotics biodegradation and metabolism
